A KEGG organism pathway
Organism: Pseudomonas putida W619 (Prokaryotes > Bacteria > other Gammaproteobacteria > Pseudomonas)
Derived from the reference map by orthology, which does not show that the pathway is active here.

Interactions and regulation (reference wiring, genes placed by orthology):
  Key: -> activation, -| inhibition, => induced expression, =| repressed expression, --- binding, -+- dissociation, ..> indirect effect, -/- lost interaction, ... state change.
  PputW619_3065 [iscS]/PputW619_3676 [iscS]/PputW619_4336 [iscS] -> PputW619_0347 [TST]/PputW619_4699 [TST]
  PputW619_3065 [iscS]/PputW619_3676 [iscS]/PputW619_4336 [iscS] -> PputW619_1633 [tusA]/PputW619_3979 [tusA]
  PputW619_1633 [tusA]/PputW619_3979 [tusA] -> PputW619_3397 [tusD]
  PputW619_3397 [tusD] -> PputW619_3398 [tusC]; PputW619_3400 [tusE]
  PputW619_3400 [tusE] -> PputW619_3418 [mnmA] (binding/association)
  PputW619_0900 [moaD] --- PputW619_4454 [moeB]
  PputW619_0900 [moaD] -> PputW619_0901 [MOCS2B]
  PputW619_3065 [iscS]/PputW619_3676 [iscS]/PputW619_4336 [iscS] -> PputW619_4454 [moeB]
  PputW619_3399 [tusB] -> PputW619_3398 [tusC]

Genes:
  PputW619_3065: aminotransferase class V [K04487; EC 2.8.1.7]
  PputW619_3676: aminotransferase class V [K04487; EC 2.8.1.7]
  PputW619_4336: cysteine desulfurase IscS [K04487; EC 2.8.1.7]
  PputW619_0347: Rhodanese domain protein [K01011; EC 2.8.1.1, 2.8.1.2]
  PputW619_4699: Rhodanese domain protein [K01011; EC 2.8.1.1, 2.8.1.2]
  PputW619_1633: SirA family protein [K04085; EC 2.8.1.-]
  PputW619_3979: SirA family protein [K04085; EC 2.8.1.-]
  PputW619_3399: sulfur relay protein TusB/DsrH [K07237]
  PputW619_3398: sulfur relay protein TusC/DsrF [K07236]
  PputW619_3397: sulfur relay protein TusD/DsrE [K07235; EC 2.8.1.-]
  [EC:2.8.1.-]
  PputW619_3400: sulfur relay protein, TusE/DsrC/DsvC family [K11179; EC 2.8.1.-]
  PputW619_3418: tRNA (5-methylaminomethyl-2-thiouridylate)-methyltransferase [K00566; EC 2.8.1.13]
  PputW619_0901: molybdopterin biosynthesis MoaE protein [K03635; EC 2.8.1.12]
  PputW619_1535: molybdenum cofactor synthesis domain protein [K03639; EC 4.1.99.22]
  PputW619_3906: molybdenum cofactor biosynthesis protein
  PputW619_0900: molybdopterin converting factor, subunit 1 [K03636]
  PputW619_4454: UBA/THIF-type NAD/FAD binding protein [K21029; EC 2.7.7.80]
  PputW619_0899: molybdenum cofactor biosynthesis protein

This pathway is Sulfur relay system - Pseudomonas putida W619.
KEGG pathway ppw04122
Class: Genetic Information Processing > Folding, sorting and degradation
